Inorganic Ion Transport and Metabolism in Eisenbergiella tayi NML 110608
Subsystem of EMBL GEMs Eisenbergiella tayi NML 110608, a genome-scale metabolic model of Eisenbergiella tayi NML 110608. It holds 20 reactions and 16 genes.
The model file names no subsystems; reactions are grouped by the subsystem or pathway that their identifiers have in BiGG, VMH, KEGG or MetaCyc, so a group may be only a fragment of its pathway.

reaction | equation | compartment | EC | gene rule | PMID
Arsenate reductase | Arsenate + 2 Reduced glutathione → Arsenite + Oxidized glutathione + H2O | cytosol | 1.20.4.1 | - | -
Calcium / sodium antiporter (1:1) | Calcium [cytosol] + Sodium [periplasm] ⇌ Sodium [cytosol] + Calcium [periplasm] | several | - | BLA28_RS00075 | -
Cadmium (+2) transport in via permease (no H+) | Cadmium [periplasm] → Cadmium [cytosol] | several | - | - | -
Chloride transport out via proton antiport (2:1) (periplasm) | H+ [cytosol] + 2 Chloride [periplasm] → 2 Chloride [cytosol] + H+ [periplasm] | several | - | WP_069151298.1 | -
Cobalt (Co+2) transport out via proton antiport (periplasm) | Co2+ [cytosol] + H+ [periplasm] → H+ [cytosol] + Co2+ [periplasm] | several | - | - | -
Cuprous Oxidase (Cu+1) | 4 Cu+ + 4 H+ + O2 → 4 Cu2+ + 2 H2O | periplasm | 1.16.3 | WP_044969352.1 | -
FMNH2-dependent monooxygenase (methanesulfonate) | Reduced FMN + Methanesulfonate + O2 → Formaldehyde + FMN + H+ + H2O + Sulfite | cytosol | 1.14.14.5 | - | -
Iron (II) transport via ABC system (periplasm) | ATP [cytosol] + H2O [cytosol] + Fe2+ [periplasm] → ADP [cytosol] + Fe2+ [cytosol] + H+ [cytosol] + Phosphate [cytosol] | several | - | WP_009252725.1 or WP_069152526.1 or WP_069153431.1 | -
Ferroxidase | 4 Fe2+ + 4 H+ + O2 → 4 Fe3+ + 2 H2O | periplasm | 1.16.3.1 | WP_044969352.1 | -
Potassium transport in via proton symport (periplasm) | H+ [periplasm] + Potassium [periplasm] → H+ [cytosol] + Potassium [cytosol] | several | - | trkA or (trkA and WP_044971687.1) | -
Magnesium (Mg+2) ABC transporter (ubtake, periplasm) | ATP [cytosol] + H2O [cytosol] + Magnesium [periplasm] → ADP [cytosol] + H+ [cytosol] + Magnesium [cytosol] + Phosphate [cytosol] | several | 3.6.3.2 | mgtE or WP_069152176.1 or WP_069155270.1 | -
Manganese Mn2 transport via ABC system periplasm | ATP [cytosol] + H2O [cytosol] + Mn2+ [periplasm] → ADP [cytosol] + H+ [cytosol] + Mn2+ [cytosol] + Phosphate [cytosol] | several | 3.6.3.35 | WP_069153880.1 and WP_069154464.1 and WP_069154466.1 | -
Nitrious oxide transport (diffusion) | Nitrous oxide [periplasm] ⇌ Nitrous oxide [cytosol] | several | - | none (spontaneous) | -
Ammonia reversible transport (periplasm) | Ammonium [periplasm] ⇌ Ammonium [cytosol] | several | - | none (spontaneous) | -
Nickel transport via ABC system (uptake, periplasm) | ATP [cytosol] + H2O [cytosol] + Nickel [periplasm] → ADP [cytosol] + H+ [cytosol] + Nickel [cytosol] + Phosphate [cytosol] | several | 3.6.3.24 | WP_069155270.1 | -
O2 transport via diffusion (periplasm) | O2 [periplasm] ⇌ O2 [cytosol] | several | - | none (spontaneous) | -
Phosphate reversible transport via symport (periplasm) | H+ [periplasm] + Phosphate [periplasm] ⇌ H+ [cytosol] + Phosphate [cytosol] | several | - | BLA28_RS00100 | -
Sulfate transport in via proton symport (periplasm to cytoplasm) | H+ [periplasm] + Sulfate [periplasm] → H+ [cytosol] + Sulfate [cytosol] | several | - | - | -
Zinc (Zn+2) ABC transporter, efflux (periplasm) | ATP [cytosol] + H2O [cytosol] + Zinc [cytosol] → ADP [cytosol] + H+ [cytosol] + Phosphate [cytosol] + Zinc [periplasm] | several | 3.6.3.5 | WP_069154778.1 | -
Zinc (Zn+2) transport via ABC system (periplasm) | ATP [cytosol] + H2O [cytosol] + Zinc [periplasm] → ADP [cytosol] + H+ [cytosol] + Phosphate [cytosol] + Zinc [cytosol] | several | 3.6.3.5 | WP_069153880.1 and WP_069154464.1 and WP_069154466.1 | -